A KEGG organism pathway
Organism: Chryseobacterium sp. D764 (Prokaryotes > Bacteria > Bacteroidota > Chryseobacterium)
Derived from the reference map by orthology, which does not show that the pathway is active here.
Only part of this genome's gene assignments is listed here.

[Reaction sequence 1]
1. Pimeloyl-[acyl-carrier protein] => 8-Amino-7-oxononanoate. Pimeloyl-[acyl-carrier protein] + L-Alanine <=> 8-Amino-7-oxononanoate + Acyl-carrier protein + CO2 (R10124, EC 2.3.1.47). Catalysed by 8-amino-7-oxononanoate synthase: KYG33_03680.
2. New starting compound: Pimeloyl-CoA => 8-Amino-7-oxononanoate. Pimeloyl-CoA + L-Alanine <=> 8-Amino-7-oxononanoate + CoA + CO2 (R03210, EC 2.3.1.47). Catalysed by 8-amino-7-oxononanoate synthase: KYG33_03680.
3. 8-Amino-7-oxononanoate => 7,8-Diaminononanoate. S-Adenosyl-L-methionine + 8-Amino-7-oxononanoate <=> S-Adenosyl-4-methylthio-2-oxobutanoate + 7,8-Diaminononanoate (R03231, EC 2.6.1.62). Catalysed by adenosylmethionine---8-amino-7-oxononanoate aminotransferase: bioA (KYG33_03695).
4. 7,8-Diaminononanoate => Dethiobiotin. ATP + 7,8-Diaminononanoate + CO2 <=> ADP + Orthophosphate + Dethiobiotin (R03182, EC 6.3.3.3). Catalysed by dethiobiotin synthetase: bioD (KYG33_03685).
5. Dethiobiotin => Biotin. Dethiobiotin + Sulfur donor + 2 S-Adenosyl-L-methionine + 2 e- + 2 H+ <=> Biotin + 2 L-Methionine + 2 5'-Deoxyadenosine (R01078, EC 2.8.1.6). Catalysed by biotin synthase: bioB (KYG33_03690).

[Further reactions]
3-Hydroxyglutaryl-[acp] methyl ester => Enoylglutaryl-[acp] methyl ester. 3-Hydroxyglutaryl-[acp] methyl ester <=> Enoylglutaryl-[acp] methyl ester + H2O (R10117, EC 4.2.1.59). Catalysed by 3-hydroxyacyl-[acyl-carrier-protein] dehydratase: KYG33_13085.
3-Hydroxypimeloyl-[acp] methyl ester => Enoylpimeloyl-[acp] methyl ester. 3-Hydroxypimeloyl-[acp] methyl ester <=> Enoylpimeloyl-[acp] methyl ester + H2O (R10121, EC 4.2.1.59). Catalysed by 3-hydroxyacyl-[acyl-carrier-protein] dehydratase: KYG33_13085.
8-Amino-7-(carboxyamino)nonanoate => Dethiobiotin. 8-Amino-7-(carboxyamino)nonanoate + ATP <=> Dethiobiotin + ADP + Orthophosphate (R12934, EC 6.3.3.3). Catalysed by dethiobiotin synthetase: bioD.

This pathway is Biotin metabolism - Chryseobacterium sp. D764.
KEGG pathway chrd00780
Class: Metabolism > Metabolism of cofactors and vitamins

[Modules complete in this genome]
Biotin biosynthesis, pimeloyl-ACP/CoA => biotin (M00123)
